One subsystem of YL44 (AGStecher/OMM12-Resource), a genome-scale metabolic model of Akkermansia muciniphila: 10 reactions and 6 genes.

1. pyruvate:NAD+ 2-oxidoreductase (CoA-acetylating), EC 1.8.1.4, 1.6.4.3
   Pyruvate + NAD + CoA → CO2 + NADH + Acetyl-CoA  (cytosol)
   Genes: QQR33044_1 or QQR33753_1 or QQR33756_1

2. glycine synthase, EC 1.4.4.2
   NAD + Glycine + Tetrahydrofolate → CO2 + NH3 + NADH + 5-10-Methylenetetrahydrofolate  (cytosol)
   Genes: QQR32582_1 or QQR32580_1 or QQR33753_1

3. Dihydrolipoamide:NAD+ oxidoreductase, EC 1.8.1.4, 1.6.4.3
   NAD + Dihydrolipoamide ⇌ H+ + NADH + Lipoamide  (cytosol)
   Genes: QQR33753_1

4. 2-oxoadipate dehydrogenase complex, EC 1.2.4.2
   H+ + NAD + CoA + 2-Oxoadipate → CO2 + NADH + Glutaryl-CoA  (cytosol)
   Genes: QQR33757_1 or QQR33753_1 or QQR33756_1

5. S-Aminomethyldihydrolipoylprotein:(6S)-tetrahydrofolate aminomethyltransferase (ammonia-forming), EC 2.1.2.10
   H2O + 5-10-Methenyltetrahydrofolate ⇌ H+ + 5-Formyltetrahydrofolate  (cytosol)
   Genes: QQR32580_1

6. 2-Oxoglutarate dehydrogenase complex, EC 1.2.4.2
   NAD + 2-Oxoglutarate + CoA → CO2 + NADH + Succinyl-CoA  (cytosol)
   Genes: QQR33757_1 or QQR33753_1 or QQR33756_1

7. enzyme N6-(dihydrolipoyl)lysine:NAD+ oxidoreductase, EC 1.8.1.4, 1.6.4.3
   NAD + Dihydrolipoamide-E ⇌ H+ + NADH + Enzyme N6-(lipoyl)lysine  (cytosol)
   Genes: QQR33753_1

8. glycine:lipoylprotein oxidoreductase (decarboxylating and acceptor-aminomethylating), EC 1.4.4.2
   H+ + Glycine + Lipoylprotein ⇌ CO2 + S-Aminomethyldihydrolipoylprotein  (cytosol)
   Genes: QQR32582_1

9. S-aminomethyldihydrolipoylprotein:(6S)-tetrahydrofolate aminomethyltransferase (ammonia-forming), EC 2.1.2.10
   Tetrahydrofolate + S-Aminomethyldihydrolipoylprotein → NH3 + 5-10-Methylenetetrahydrofolate + Dihydrolipolprotein  (cytosol)
   Genes: QQR32580_1

10. dihydrolipoylprotein:NAD+ oxidoreductase, EC 1.8.1.4, 1.6.4.3
   NAD + Dihydrolipolprotein ⇌ H+ + NADH + Lipoylprotein  (cytosol)
   Genes: QQR33753_1

Subsystem: glycine biosynthesis II